One subsystem of Path2Models BMID000000141622, a genome-scale metabolic model of Micromonospora aurantiaca (strain ATCC 27029 / DSM 43813 / JCM 10878 / NBRC 16125 / INA 9442): 2 reactions.
The model assigns no subsystems; reactions are grouped by the KEGG pathway of their KEGG reaction, so a group may be only a fragment of its pathway. Arrows are two-way because the pipeline did not curate directions.

- Geranyl diphosphate + H2O <=> diphosphate(3-) + (S)-linalool in the intracellular. geranyl-diphosphate diphosphate-lyase [(3S)-linalool-forming] (EC 4.2.3.-, 4.2.3.25), no gene assigned.
- Geranyl diphosphate + H2O <=> diphosphate(3-) + (R)-linalool in the intracellular. geranyl-diphosphate diphosphate-lyase [(3R)-linalool-forming] (EC 4.2.3.26), no gene assigned.

Subsystem: Monoterpenoid biosynthesis